filtered-Reactions.tbl (DriesClose/Validation-PaRMMoSaHN): TRPSYN-PWY2
Organism: an organism or community that the file does not name
6 reactions and 4 genes.

- NH3 + Chorismate -> Pyruvate + H+ + H2O + Anthranilate in the cytosol. chorismate pyruvate-lyase (amino-accepting; anthranilate-forming) (EC 4.1.3.27), encoded by BPNJPA_02425 and BPNJPA_02430. KEGG R00985; MetaNetX MNXR95844.
- PRPP + Anthranilate -> H+ + PPi + N-5-phosphoribosyl-anthranilate in the cytosol. N-(5-Phospho-D-ribosyl)anthranilate:pyrophosphate phosphoribosyl-transferase (EC 2.4.2.18), encoded by BPNJPA_02420. KEGG R01073; MetaNetX MNXR95842.
- L-Glutamine + Chorismate -> Pyruvate + H+ + L-Glutamate + Anthranilate in the cytosol. Chorismate pyruvate-lyase (amino-accepting) (EC 4.1.3.27), encoded by BPNJPA_02425 and BPNJPA_02430. KEGG R00986; MetaNetX MNXR95843.
- Indoleglycerol phosphate <-> indol + Glyceraldehyde3-phosphate in the cytosol. (1S,2R)-1-C-(indol-3-yl)glycerol 3-phosphate D-glyceraldehyde-3-phosphate-lyase (EC 4.2.1.20), encoded by BPNJPA_02405. KEGG R02340; MetaNetX MNXR99889.
- L-Serine + indol -> H2O + L-Tryptophan in the cytosol. L-serine hydro-lyase (adding indole; L-tryptophan-forming) (EC 4.2.1.20), encoded by BPNJPA_02405. KEGG R00674; MetaNetX MNXR104946.
- L-Serine + Indoleglycerol phosphate -> H2O + L-Tryptophan + Glyceraldehyde3-phosphate in the cytosol. L-serine hydro-lyase [adding 1-C-(indol-3-yl)glycerol 3-phosphate; L-tryptophan and glyceraldehyde-3-phosphate-forming] (EC 4.2.1.20), encoded by BPNJPA_02405. KEGG R02722; MetaNetX MNXR104343.